# Lysine biosynthesis - Salmonella enterica subsp. enterica serovar Typhimurium U288
KEGG pathway setu00300
Organism: Salmonella enterica subsp. enterica serovar Typhimurium U288 (Prokaryotes > Bacteria > Enterobacteria > Salmonella)
Derived from the reference map by orthology, which does not show that the pathway is active here.
Only part of this genome's gene assignments is listed here.
Class: Metabolism > Amino acid metabolism

Lysine biosynthesis, succinyl-DAP pathway, aspartate => lysine (module M00016, complete in this genome)
Step 1: L-Aspartate => 4-Phospho-L-aspartate. ATP + L-Aspartate <=> ADP + 4-Phospho-L-aspartate (R00480, EC 2.7.2.4). Catalysed by aspartate kinase: STU288_21195; bifunctional aspartokinase / homoserine dehydrogenase 1: thrA (STU288_00005); bifunctional aspartokinase / homoserine dehydrogenase 2: metL (STU288_20660).
Step 2: 4-Phospho-L-aspartate => L-Aspartate 4-semialdehyde. L-Aspartate 4-semialdehyde + Orthophosphate + NADP+ <=> 4-Phospho-L-aspartate + NADPH + H+ (R02291, EC 1.2.1.11). Catalysed by aspartate-semialdehyde dehydrogenase: STU288_17885.
Step 3: L-Aspartate 4-semialdehyde => (2S,4S)-4-Hydroxy-2,3,4,5-tetrahydrodipicolinate. L-Aspartate 4-semialdehyde + Pyruvate <=> (2S,4S)-4-Hydroxy-2,3,4,5-tetrahydrodipicolinate + H2O (R10147, EC 4.3.3.7). Catalysed by 4-hydroxy-tetrahydrodipicolinate synthase: STU288_08810.
Step 4: (2S,4S)-4-Hydroxy-2,3,4,5-tetrahydrodipicolinate => 2,3,4,5-Tetrahydrodipicolinate. 2,3,4,5-Tetrahydrodipicolinate + NAD+ + H2O <=> (2S,4S)-4-Hydroxy-2,3,4,5-tetrahydrodipicolinate + NADH + H+ (R04198, EC 1.17.1.8). Catalysed by 4-hydroxy-tetrahydrodipicolinate reductase: STU288_00320. Alternatively: 2,3,4,5-Tetrahydrodipicolinate + NADP+ + H2O <=> (2S,4S)-4-Hydroxy-2,3,4,5-tetrahydrodipicolinate + NADPH + H+ (R04199, EC 1.17.1.8). Catalysed by 4-hydroxy-tetrahydrodipicolinate reductase: STU288_00320.
Step 5: 2,3,4,5-Tetrahydrodipicolinate => N-Succinyl-2-L-amino-6-oxoheptanedioate. Succinyl-CoA + 2,3,4,5-Tetrahydrodipicolinate + H2O <=> CoA + N-Succinyl-2-L-amino-6-oxoheptanedioate (R04365, EC 2.3.1.117). Catalysed by 2,3,4,5-tetrahydropyridine-2,6-dicarboxylate N-succinyltransferase: dapD (STU288_01075).
Step 6: N-Succinyl-2-L-amino-6-oxoheptanedioate <=> N-Succinyl-LL-2,6-diaminoheptanedioate. N-Succinyl-LL-2,6-diaminoheptanedioate + 2-Oxoglutarate <=> N-Succinyl-2-L-amino-6-oxoheptanedioate + L-Glutamate (R04475, EC 2.6.1.17). Catalysed by acetylornithine/N-succinyldiaminopimelate aminotransferase: argD (STU288_17540).
Step 7: N-Succinyl-LL-2,6-diaminoheptanedioate => LL-2,6-Diaminoheptanedioate. N-Succinyl-LL-2,6-diaminoheptanedioate + H2O <=> Succinate + LL-2,6-Diaminoheptanedioate (R02734, EC 3.5.1.18). Catalysed by succinyl-diaminopimelate desuccinylase: STU288_08780.
Step 8: LL-2,6-Diaminoheptanedioate <=> meso-2,6-Diaminoheptanedioate (R02735, EC 5.1.1.7). Catalysed by diaminopimelate epimerase: dapF (STU288_19895).
Step 9: meso-2,6-Diaminoheptanedioate => L-Lysine. meso-2,6-Diaminoheptanedioate <=> L-Lysine + CO2 (R00451, EC 4.1.1.20). Catalysed by diaminopimelate decarboxylase: STU288_15230.

Further reactions
- meso-2,6-Diaminoheptanedioate => UDP-N-acetylmuramoyl-L-alanyl-gamma-D-glutamyl-meso-2,6-diaminopimelate. ATP + UDP-N-acetylmuramoyl-L-alanyl-D-glutamate + meso-2,6-Diaminoheptanedioate <=> ADP + Orthophosphate + UDP-N-acetylmuramoyl-L-alanyl-gamma-D-glutamyl-meso-2,6-diaminopimelate (R02788, EC 6.3.2.13). Catalysed by UDP-N-acetylmuramoyl-L-alanyl-D-glutamate--2,6-diaminopimelate ligase: murE (STU288_00615).
- UDP-N-acetylmuramoyl-L-alanyl-gamma-D-glutamyl-meso-2,6-diaminopimelate => UDP-N-acetylmuramoyl-L-alanyl-D-glutamyl-6-carboxy-L-lysyl-D-alanyl-D-alanine. ATP + UDP-N-acetylmuramoyl-L-alanyl-gamma-D-glutamyl-meso-2,6-diaminopimelate + D-Alanyl-D-alanine <=> ADP + Orthophosphate + UDP-N-acetylmuramoyl-L-alanyl-D-glutamyl-6-carboxy-L-lysyl-D-alanyl-D-alanine (R04617, EC 6.3.2.10). Catalysed by UDP-N-acetylmuramoyl-tripeptide--D-alanyl-D-alanine ligase: murF (STU288_00620).
- L-Homoserine <=> L-Aspartate 4-semialdehyde. L-Homoserine + NAD+ <=> L-Aspartate 4-semialdehyde + NADH + H+ (R01773, EC 1.1.1.3). Catalysed by bifunctional aspartokinase / homoserine dehydrogenase 1: thrA; bifunctional aspartokinase / homoserine dehydrogenase 2: metL.
- L-Homoserine <=> L-Aspartate 4-semialdehyde. L-Homoserine + NADP+ <=> L-Aspartate 4-semialdehyde + NADPH + H+ (R01775, EC 1.1.1.3). Catalysed by bifunctional aspartokinase / homoserine dehydrogenase 1: thrA; bifunctional aspartokinase / homoserine dehydrogenase 2: metL.

Modules complete in this genome
- Lysine biosynthesis, succinyl-DAP pathway, aspartate => lysine (M00016)
